Cardiolipin Biosynthesis CL(16:0/16:0/16:1(11Z)/20:1(11Z)) (PW012418)

Organism: Saccharomyces cerevisiae S288C
Source: YMDB

Reactions of these enzymes among the pathway's metabolites:
1. PA(16:0/16:0) + hydron + Cytidine triphosphate => Pyrophosphate + CDP-DG(16:0/16:0); enzyme: Phosphatidate cytidylyltransferase (CDS1), Phosphatidate cytidylyltransferase, mitochondrial (TAM41)
2. CDP-DG(16:0/16:0) + Glycerol 3-phosphate => PGP(16:0/16:0) + hydron + Cytidine monophosphate; enzyme: CDP-diacylglycerol--glycerol-3-phosphate 3-phosphatidyltransferase (PGS1)
3. PGP(16:0/16:0) + water => phosphate + PG(16:0/16:0); enzyme: Phosphatidylglycerophosphatase GEP4, mitochondrial (GEP4)
4. PG(16:0/16:0) + CDP-DG(16:1(11Z)/20:1(11Z)) => Cytidine monophosphate + Hydrogen Ion + CL(16:0/16:0/16:1(11Z)/20:1(11Z)); enzyme: Cardiolipin synthase (CRD1)
5. CL(16:0/16:0/16:1(11Z)/20:1(11Z)) => 1-MLCL(0:0/16:0/16:0/16:0); enzyme: Cld1p (N1P9W4)
6. 2-MLCL(16:0/16:0/16:0/0:0) => CL(16:0/16:0/16:1(11Z)/20:1(11Z)); enzyme: Taz1p (N1NWI7)

Proteins:
Probable 1-acyl-sn-glycerol-3-phosphate acyltransferase (SLC1, YDL052C, P33333); Glycerol-3-phosphate O-acyltransferase 1 (GPT1, YBL011W, P32784); Glycerol-3-phosphate O-acyltransferase 2 (GPT2, YKR067W, P36148); Lysophospholipid acyltransferase (ALE1, YOR175C, Q08548); CDP-diacylglycerol--glycerol-3-phosphate 3-phosphatidyltransferase (PGS1, YCL004W, P25578); Phosphatidate cytidylyltransferase (CDS1, YBR029C, P38221); Cardiolipin synthase (CRD1, YDL142C, Q07560); Lipase 5 (TGL5, YOR081C, Q12043); Lipase 4 (TGL4, YKR089C, P36165); Phosphatidylglycerophosphatase GEP4, mitochondrial (GEP4, YHR100C, P38812); Taz1p (N1NWI7); Cld1p (N1P9W4); Mitochondrial distribution and morphology protein 35 (MDM35, YKL053C-A, O60200); Mitochondrial distribution and morphology protein 10 (MDM10, YAL010C, P18409); Maintenance of mitochondrial morphology protein 1 (MMM1, YLL006W, P41800); Mitochondrial distribution and morphology protein 34 (MDM34, YGL219C, P53083); Phosphatidate cytidylyltransferase, mitochondrial (TAM41, YGR046W, P53230); Protein UPS1, mitochondrial (UPS1, YLR193C, Q05776); Lysophosphatidic acid:oleoyl-CoA acyltransferase 1 (LOA1, YPR139C, Q06508); Mitochondrial distribution and morphology protein 12 (MDM12, YOL009C, Q92328)

Metabolites:
Coenzyme A; Glycerol 3-phosphate; Pyrophosphate; LPA(16:0/0:0); Cytidine triphosphate; Palmityl-CoA; Dihydroxyacetone phosphate; Cytidine monophosphate; NADPH; NADP; hexadec-2-enoyl-CoA; palmitoyl-CoA; hydron; water; phosphate; PA(16:0/16:0); PA(16:0/16:1(9Z)); CL(16:0/16:0/16:1(11Z)/20:1(11Z)); 1-MLCL(0:0/16:0/16:0/16:0); 2-MLCL(16:0/16:0/16:0/0:0); CDP-DG(16:0/16:0); CDP-DG(16:1(11Z)/20:1(11Z)); PGP(16:0/16:0); PG(16:0/16:0); Glycerone phosphate